# Cardiolipin Biosynthesis CL(i-13:0/i-24:0/i-12:0/i-12:0) (SMP0060615, PW061565)

Organism: Homo sapiens
Category: Disease

## Steps
1. NADH + Dihydroxyacetone phosphate + Hydrogen Ion => NAD + Glycerol 3-phosphate; enzyme: Glycerol-3-phosphate dehydrogenase [NAD(+)], cytoplasmic (GPD1)
2. Isotridecanoyl-CoA + Glycerol 3-phosphate => Coenzyme A + LPA(i-13:0/0:0); enzyme: Glycerol-3-phosphate acyltransferase 1, mitochondrial (GPAM)
3. Isotetracosanoyl-CoA + LPA(i-13:0/0:0) => Coenzyme A + PA(i-13:0/i-24:0); enzyme: 1-acyl-sn-glycerol-3-phosphate acyltransferase epsilon (AGPAT5)
4. Cytidine triphosphate + PA(i-13:0/i-24:0) => CDP-DG(i-13:0/i-24:0) + Pyrophosphate; enzyme: Phosphatidate cytidylyltransferase 2 (CDS2); EC 2.7.7.41
5. CDP-DG(i-13:0/i-24:0) + Glycerol 3-phosphate => Cytidine monophosphate + PGP(i-13:0/i-24:0); enzyme: CDP-diacylglycerol--glycerol-3-phosphate 3-phosphatidyltransferase, mitochondrial (PGS1); EC 2.7.8.5
6. Water + PGP(i-13:0/i-24:0) => PG(i-13:0/i-24:0) + Phosphate; enzyme: Phosphatidylglycerophosphatase and protein-tyrosine phosphatase 1 (PTPMT1)
7. PG(i-13:0/i-24:0) + CDP-DG(i-12:0/i-12:0) => CL(i-13:0/i-24:0/i-12:0/i-12:0) + Cytidine monophosphate; enzyme: Cardiolipin synthase (CRLS1)

## Linked pathways
Glycolysis via Dihydroxyacetone phosphate

## Proteins
Phosphatidate cytidylyltransferase 2 (CDS2, O95674); Cardiolipin synthase (CRLS1, Q9UJA2); CDP-diacylglycerol--glycerol-3-phosphate 3-phosphatidyltransferase, mitochondrial (PGS1, Q32NB8); Glycerol-3-phosphate acyltransferase 1, mitochondrial (GPAM, Q9HCL2); Glycerol-3-phosphate dehydrogenase [NAD(+)], cytoplasmic (GPD1, P21695); Phosphatidylglycerophosphatase and protein-tyrosine phosphatase 1 (PTPMT1, Q8WUK0); 1-acyl-sn-glycerol-3-phosphate acyltransferase epsilon (AGPAT5, Q9NUQ2)

## Metabolites
CDP-DG(i-12:0/i-12:0); CDP-DG(i-13:0/i-24:0); CL(i-13:0/i-24:0/i-12:0/i-12:0); Coenzyme A; Cytidine monophosphate; Cytidine triphosphate; Dihydroxyacetone phosphate; Glycerol 3-phosphate; Hydrogen Ion; Isotetracosanoyl-CoA; Isotridecanoyl-CoA; LPA(i-13:0/0:0); NAD; NADH; PA(i-13:0/i-24:0); PG(i-13:0/i-24:0); PGP(i-13:0/i-24:0); Phosphate; Pyrophosphate; Water

## Description
Cardiolipin (CL) is an important component of the inner mitochondrial membrane where it constitutes about 20% of the total lipid composition. It is essential for the optimal function of numerous enzymes that are involved in mitochondrial energy metabolism. (Wikipedia) Cardiolipin biosynthesis occurs mainly in the mitochondria, but there also exists an alternative synthesis route for CDP-diacylglycerol that takes place in the endoplasmic reticulum. This second route may supplement this pathway. All membrane-localized enzymes are coloured dark green in the image. First, dihydroxyacetone phosphate (or glycerone phosphate) from glycolysis is used by the cytosolic enzyme glycerol-3-phosphate dehydrogenase [NAD(+)] to synthesize sn-glycerol 3-phosphate. Second, the mitochondrial outer membrane enzyme glycerol-3-phosphate acyltransferase esterifies an acyl-group to the sn-1 position of sn-glycerol 3-phosphate to form 1-acyl-sn-glycerol 3-phosphate (lysophosphatidic acid or LPA). Third, the enzyme 1-acyl-sn-glycerol-3-phosphate acyltransferase converts LPA into phosphatidic acid (PA or 1,2-diacyl-sn-glycerol 3-phosphate) by esterifying an acyl-group to the sn-2 position of the glycerol backbone. PA is then transferred to the inner mitochondrial membrane to continue cardiolipin synthesis. Fourth, magnesium-dependent phosphatidate cytidylyltransferase catalyzes the conversion of PA into CDP-diacylglycerol. Fifth, CDP-diacylglycerol--glycerol-3-phosphate 3-phosphatidyltransferase synthesizes phosphatidylglycerophosphate (PGP). Sixth, phosphatidylglycerophosphatase and protein-tyrosine phosphatase dephosphorylates PGP to form phosphatidylglycerol (PG). Last, cardiolipin synthase catalyzes the synthesis of cardiolipin by transferring a phosphatidyl group from a second CDP-diacylglycerol to PG. It requires a divalent metal cation cofactor. Newly synthesized cardiolipins undergo remodeling, a process carried out by the enzyme tafazzin. A mutated tafazzin gene disrupts this post-synthetic remodeling and causes Barth syndrome (BTHS), an X-linked human disease (PMID: 16973164). BTHS patients seem to lack acyl specificity and consequently, many potential cardiolipin species can exist (PMID: 16226238).

## References
PMID 16678169, PMID 21173190, PMID 22409430, PMID 18238778, PMID 16460752, PMID 24549054, PMID 7772607, PMID 14702039, PMID 17974005